# Fatty acid metabolism - Rhododendron vialii
KEGG pathway rvl01212
Organism: Rhododendron vialii (Eukaryotes > Plants > Eudicots > Heath family)
Genes are placed on KEGG's reference pathway by orthology. The organism may not use every step.
Class: Pathway map

## Fatty acid biosynthesis, elongation (module M00083, complete in this genome)
1. Acetyl-[acyl-carrier protein] + Malonyl-[acyl-carrier protein] => Acetoacetyl-[acp]. Acetyl-[acyl-carrier protein] + Malonyl-[acyl-carrier protein] <=> Acetoacetyl-[acp] + CO2 + Acyl-carrier protein (R04355, EC 2.3.1.179). Catalysed by 3-oxoacyl-[acyl-carrier-protein] synthase II: 131312416, 131317935, 131317936, 131319814, 131319999, 131327011, 131328931.
2. Acetoacetyl-[acp] => (3R)-3-Hydroxybutanoyl-[acyl-carrier protein]. (3R)-3-Hydroxybutanoyl-[acyl-carrier protein] + NADP+ <=> Acetoacetyl-[acp] + NADPH + H+ (R04533, EC 1.1.1.100). Catalysed by 3-oxoacyl-[acyl-carrier protein] reductase: 131309341, 131309734, 131309972, 131311101, 131319295, 131319297.
3. (3R)-3-Hydroxybutanoyl-[acyl-carrier protein] => But-2-enoyl-[acyl-carrier protein]. (3R)-3-Hydroxybutanoyl-[acyl-carrier protein] <=> But-2-enoyl-[acyl-carrier protein] + H2O (R04428, EC 4.2.1.59). Catalysed by 3-hydroxyacyl-[acyl-carrier-protein] dehydratase: 131308881.
4. But-2-enoyl-[acyl-carrier protein] => Butyryl-[acp]. Butyryl-[acp] + NAD+ <=> But-2-enoyl-[acyl-carrier protein] + NADH + H+ (R04429, EC 1.3.1.9). Catalysed by enoyl-[acyl-carrier protein] reductase I: 131313617, 131322818. Alternatively: Butyryl-[acp] + NADP+ <=> But-2-enoyl-[acyl-carrier protein] + NADPH + H+ (R04430, EC 1.3.1.10, 1.3.1.-). Catalysed by enoyl-[acyl-carrier protein] reductase I: 131313617, 131322818; mitochondrial enoyl-[acyl-carrier protein] reductase / trans-2-enoyl-CoA reductase: 131320305.
5. Butyryl-[acp] + Malonyl-[acyl-carrier protein] => 3-Oxohexanoyl-[acp]. Butyryl-[acp] + Malonyl-[acyl-carrier protein] <=> 3-Oxohexanoyl-[acp] + CO2 + Acyl-carrier protein (R04952, EC 2.3.1.179). Catalysed by 3-oxoacyl-[acyl-carrier-protein] synthase II: 131312416, 131317935, 131317936, 131319814, 131319999, 131327011, 131328931.
6. 3-Oxohexanoyl-[acp] => (3R)-3-Hydroxyhexanoyl-[acyl-carrier protein]. (3R)-3-Hydroxyhexanoyl-[acyl-carrier protein] + NADP+ <=> 3-Oxohexanoyl-[acp] + NADPH + H+ (R04953, EC 1.1.1.100). Catalysed by 3-oxoacyl-[acyl-carrier protein] reductase: 131309341, 131309734, 131309972, 131311101, 131319295, 131319297.
7. (3R)-3-Hydroxyhexanoyl-[acyl-carrier protein] => trans-Hex-2-enoyl-[acp]. (3R)-3-Hydroxyhexanoyl-[acyl-carrier protein] <=> trans-Hex-2-enoyl-[acp] + H2O (R04954, EC 4.2.1.59). Catalysed by 3-hydroxyacyl-[acyl-carrier-protein] dehydratase: 131308881.
8. trans-Hex-2-enoyl-[acp] => Hexanoyl-[acp]. Hexanoyl-[acp] + NAD+ <=> trans-Hex-2-enoyl-[acp] + NADH + H+ (R04955, EC 1.3.1.9). Catalysed by enoyl-[acyl-carrier protein] reductase I: 131313617, 131322818. Alternatively: Hexanoyl-[acp] + NADP+ <=> trans-Hex-2-enoyl-[acp] + NADPH + H+ (R04956, EC 1.3.1.10, 1.3.1.-). Catalysed by enoyl-[acyl-carrier protein] reductase I: 131313617, 131322818; mitochondrial enoyl-[acyl-carrier protein] reductase / trans-2-enoyl-CoA reductase: 131320305.
9. Hexanoyl-[acp] + Malonyl-[acyl-carrier protein] => 3-Oxooctanoyl-[acp]. Hexanoyl-[acp] + Malonyl-[acyl-carrier protein] <=> 3-Oxooctanoyl-[acp] + CO2 + Acyl-carrier protein (R04957, EC 2.3.1.179). Catalysed by 3-oxoacyl-[acyl-carrier-protein] synthase II: 131312416, 131317935, 131317936, 131319814, 131319999, 131327011, 131328931.
10. 3-Oxooctanoyl-[acp] => (3R)-3-Hydroxyoctanoyl-[acyl-carrier protein]. (3R)-3-Hydroxyoctanoyl-[acyl-carrier protein] + NADP+ <=> 3-Oxooctanoyl-[acp] + NADPH + H+ (R04536, EC 1.1.1.100). Catalysed by 3-oxoacyl-[acyl-carrier protein] reductase: 131309341, 131309734, 131309972, 131311101, 131319295, 131319297.
11. (3R)-3-Hydroxyoctanoyl-[acyl-carrier protein] => trans-Oct-2-enoyl-[acp]. (3R)-3-Hydroxyoctanoyl-[acyl-carrier protein] <=> trans-Oct-2-enoyl-[acp] + H2O (R04537, EC 4.2.1.59). Catalysed by 3-hydroxyacyl-[acyl-carrier-protein] dehydratase: 131308881.
12. trans-Oct-2-enoyl-[acp] => Octanoyl-[acp]. Octanoyl-[acp] + NAD+ <=> trans-Oct-2-enoyl-[acp] + NADH + H+ (R04958, EC 1.3.1.9). Catalysed by enoyl-[acyl-carrier protein] reductase I: 131313617, 131322818. Alternatively: Octanoyl-[acp] + NADP+ <=> trans-Oct-2-enoyl-[acp] + NADPH + H+ (R04959, EC 1.3.1.10, 1.3.1.-). Catalysed by enoyl-[acyl-carrier protein] reductase I: 131313617, 131322818; mitochondrial enoyl-[acyl-carrier protein] reductase / trans-2-enoyl-CoA reductase: 131320305.
13. Octanoyl-[acp] + Malonyl-[acyl-carrier protein] => 3-Oxodecanoyl-[acp]. Octanoyl-[acp] + Malonyl-[acyl-carrier protein] <=> 3-Oxodecanoyl-[acp] + CO2 + Acyl-carrier protein (R04960, EC 2.3.1.179). Catalysed by 3-oxoacyl-[acyl-carrier-protein] synthase II: 131312416, 131317935, 131317936, 131319814, 131319999, 131327011, 131328931.
14. 3-Oxodecanoyl-[acp] => (3R)-3-Hydroxydecanoyl-[acyl-carrier protein]. (3R)-3-Hydroxydecanoyl-[acyl-carrier protein] + NADP+ <=> 3-Oxodecanoyl-[acp] + NADPH (R04534, EC 1.1.1.100). Catalysed by 3-oxoacyl-[acyl-carrier protein] reductase: 131309341, 131309734, 131309972, 131311101, 131319295, 131319297.
15. (3R)-3-Hydroxydecanoyl-[acyl-carrier protein] => trans-Dec-2-enoyl-[acp]. (3R)-3-Hydroxydecanoyl-[acyl-carrier protein] <=> trans-Dec-2-enoyl-[acp] + H2O (R04535, EC 4.2.1.59). Catalysed by 3-hydroxyacyl-[acyl-carrier-protein] dehydratase: 131308881.
16. trans-Dec-2-enoyl-[acp] => Decanoyl-[acp]. Decanoyl-[acp] + NAD+ <=> trans-Dec-2-enoyl-[acp] + NADH + H+ (R04961, EC 1.3.1.9). Catalysed by enoyl-[acyl-carrier protein] reductase I: 131313617, 131322818. Alternatively: Decanoyl-[acp] + NADP+ <=> trans-Dec-2-enoyl-[acp] + NADPH + H+ (R04962, EC 1.3.1.10, 1.3.1.-). Catalysed by enoyl-[acyl-carrier protein] reductase I: 131313617, 131322818; mitochondrial enoyl-[acyl-carrier protein] reductase / trans-2-enoyl-CoA reductase: 131320305.
17. Decanoyl-[acp] + Malonyl-[acyl-carrier protein] => 3-Oxododecanoyl-[acp]. Decanoyl-[acp] + Malonyl-[acyl-carrier protein] <=> 3-Oxododecanoyl-[acp] + CO2 + Acyl-carrier protein (R04963, EC 2.3.1.179). Catalysed by 3-oxoacyl-[acyl-carrier-protein] synthase II: 131312416, 131317935, 131317936, 131319814, 131319999, 131327011, 131328931.
18. 3-Oxododecanoyl-[acp] => (3R)-3-Hydroxydodecanoyl-[acyl-carrier protein]. (3R)-3-Hydroxydodecanoyl-[acyl-carrier protein] + NADP+ <=> 3-Oxododecanoyl-[acp] + NADPH + H+ (R04964, EC 1.1.1.100). Catalysed by 3-oxoacyl-[acyl-carrier protein] reductase: 131309341, 131309734, 131309972, 131311101, 131319295, 131319297.
19. (3R)-3-Hydroxydodecanoyl-[acyl-carrier protein] => trans-Dodec-2-enoyl-[acp]. (3R)-3-Hydroxydodecanoyl-[acyl-carrier protein] <=> trans-Dodec-2-enoyl-[acp] + H2O (R04965, EC 4.2.1.59). Catalysed by 3-hydroxyacyl-[acyl-carrier-protein] dehydratase: 131308881.
20. trans-Dodec-2-enoyl-[acp] => Dodecanoyl-[acyl-carrier protein]. Dodecanoyl-[acyl-carrier protein] + NAD+ <=> trans-Dodec-2-enoyl-[acp] + NADH + H+ (R04724, EC 1.3.1.9). Catalysed by enoyl-[acyl-carrier protein] reductase I: 131313617, 131322818. Alternatively: Dodecanoyl-[acyl-carrier protein] + NADP+ <=> trans-Dodec-2-enoyl-[acp] + NADPH + H+ (R04725, EC 1.3.1.10, 1.3.1.-). Catalysed by enoyl-[acyl-carrier protein] reductase I: 131313617, 131322818; mitochondrial enoyl-[acyl-carrier protein] reductase / trans-2-enoyl-CoA reductase: 131320305.
21. Dodecanoyl-[acyl-carrier protein] + Malonyl-[acyl-carrier protein] => 3-Oxotetradecanoyl-[acp]. Dodecanoyl-[acyl-carrier protein] + Malonyl-[acyl-carrier protein] <=> 3-Oxotetradecanoyl-[acp] + CO2 + Acyl-carrier protein (R04726, EC 2.3.1.179). Catalysed by 3-oxoacyl-[acyl-carrier-protein] synthase II: 131312416, 131317935, 131317936, 131319814, 131319999, 131327011, 131328931.
22. 3-Oxotetradecanoyl-[acp] => (3R)-3-Hydroxytetradecanoyl-[acyl-carrier protein]. (3R)-3-Hydroxytetradecanoyl-[acyl-carrier protein] + NADP+ <=> 3-Oxotetradecanoyl-[acp] + NADPH + H+ (R04566, EC 1.1.1.100). Catalysed by 3-oxoacyl-[acyl-carrier protein] reductase: 131309341, 131309734, 131309972, 131311101, 131319295, 131319297.
23. (3R)-3-Hydroxytetradecanoyl-[acyl-carrier protein] => trans-Tetradec-2-enoyl-[acp]. (3R)-3-Hydroxytetradecanoyl-[acyl-carrier protein] <=> trans-Tetradec-2-enoyl-[acp] + H2O (R04568, EC 4.2.1.59). Catalysed by 3-hydroxyacyl-[acyl-carrier-protein] dehydratase: 131308881.
24. trans-Tetradec-2-enoyl-[acp] => Tetradecanoyl-[acp]. Tetradecanoyl-[acp] + NAD+ <=> trans-Tetradec-2-enoyl-[acp] + NADH + H+ (R04966, EC 1.3.1.9). Catalysed by enoyl-[acyl-carrier protein] reductase I: 131313617, 131322818. Alternatively: Tetradecanoyl-[acp] + NADP+ <=> trans-Tetradec-2-enoyl-[acp] + NADPH + H+ (R04967, EC 1.3.1.10, 1.3.1.-). Catalysed by enoyl-[acyl-carrier protein] reductase I: 131313617, 131322818; mitochondrial enoyl-[acyl-carrier protein] reductase / trans-2-enoyl-CoA reductase: 131320305.
25. Tetradecanoyl-[acp] + Malonyl-[acyl-carrier protein] => 3-Oxohexadecanoyl-[acp]. Tetradecanoyl-[acp] + Malonyl-[acyl-carrier protein] <=> 3-Oxohexadecanoyl-[acp] + CO2 + Acyl-carrier protein (R04968, EC 2.3.1.179). Catalysed by 3-oxoacyl-[acyl-carrier-protein] synthase II: 131312416, 131317935, 131317936, 131319814, 131319999, 131327011, 131328931.
26. 3-Oxohexadecanoyl-[acp] => (3R)-3-Hydroxypalmitoyl-[acyl-carrier protein]. (3R)-3-Hydroxypalmitoyl-[acyl-carrier protein] + NADP+ <=> 3-Oxohexadecanoyl-[acp] + NADPH + H+ (R04543, EC 1.1.1.100). Catalysed by 3-oxoacyl-[acyl-carrier protein] reductase: 131309341, 131309734, 131309972, 131311101, 131319295, 131319297.
27. (3R)-3-Hydroxypalmitoyl-[acyl-carrier protein] => trans-Hexadec-2-enoyl-[acp]. (3R)-3-Hydroxypalmitoyl-[acyl-carrier protein] <=> trans-Hexadec-2-enoyl-[acp] + H2O (R04544, EC 4.2.1.59). Catalysed by 3-hydroxyacyl-[acyl-carrier-protein] dehydratase: 131308881.
28. trans-Hexadec-2-enoyl-[acp] => Hexadecanoyl-[acp]. Hexadecanoyl-[acp] + NAD+ <=> trans-Hexadec-2-enoyl-[acp] + NADH + H+ (R04969, EC 1.3.1.9). Catalysed by enoyl-[acyl-carrier protein] reductase I: 131313617, 131322818. Alternatively: Hexadecanoyl-[acp] + NADP+ <=> trans-Hexadec-2-enoyl-[acp] + NADPH + H+ (R04970, EC 1.3.1.10, 1.3.1.-). Catalysed by enoyl-[acyl-carrier protein] reductase I: 131313617, 131322818; mitochondrial enoyl-[acyl-carrier protein] reductase / trans-2-enoyl-CoA reductase: 131320305.

## beta-Oxidation (module M00087, complete in this genome)
1. Palmitoyl-CoA => trans-Hexadec-2-enoyl-CoA. Palmitoyl-CoA + FAD <=> trans-Hexadec-2-enoyl-CoA + FADH2 (R01279, EC 1.3.3.6, 1.3.8.7). Catalysed by acyl-CoA oxidase: 131302446, 131308156, 131312337, 131322132, 131329392; acyl-CoA dehydrogenase: 131324539.
2. trans-Hexadec-2-enoyl-CoA <=> (S)-3-Hydroxyhexadecanoyl-CoA. (S)-3-Hydroxyhexadecanoyl-CoA <=> trans-Hexadec-2-enoyl-CoA + H2O (R04738, EC 4.2.1.17). Catalysed by enoyl-CoA hydratase: 131322558; enoyl-CoA hydratase/3-hydroxyacyl-CoA dehydrogenase: 131315057, 131317647, 131324521, 131324929.
3. (S)-3-Hydroxyhexadecanoyl-CoA <=> 3-Oxopalmitoyl-CoA. (S)-3-Hydroxyhexadecanoyl-CoA + NAD+ <=> 3-Oxopalmitoyl-CoA + NADH + H+ (R04737, EC 1.1.1.211, 1.1.1.35). Catalysed by enoyl-CoA hydratase/3-hydroxyacyl-CoA dehydrogenase: 131315057, 131317647, 131324521, 131324929.
4. 3-Oxopalmitoyl-CoA <=> Tetradecanoyl-CoA + Acetyl-CoA. Tetradecanoyl-CoA + Acetyl-CoA <=> CoA + 3-Oxopalmitoyl-CoA (R03991, EC 2.3.1.16). Catalysed by acetyl-CoA acyltransferase 1: 131300387, 131314168, 131318021.
5. Tetradecanoyl-CoA => trans-Tetradec-2-enoyl-CoA. Tetradecanoyl-CoA + FAD <=> trans-Tetradec-2-enoyl-CoA + FADH2 (R03990, EC 1.3.3.6, 1.3.8.7). Catalysed by acyl-CoA oxidase: 131302446, 131308156, 131312337, 131322132, 131329392; acyl-CoA dehydrogenase: 131324539.
6. trans-Tetradec-2-enoyl-CoA <=> (S)-3-Hydroxytetradecanoyl-CoA. (S)-3-Hydroxytetradecanoyl-CoA <=> trans-Tetradec-2-enoyl-CoA + H2O (R04740, EC 4.2.1.17). Catalysed by enoyl-CoA hydratase: 131322558; enoyl-CoA hydratase/3-hydroxyacyl-CoA dehydrogenase: 131315057, 131317647, 131324521, 131324929.
7. (S)-3-Hydroxytetradecanoyl-CoA <=> 3-Oxotetradecanoyl-CoA. (S)-3-Hydroxytetradecanoyl-CoA + NAD+ <=> 3-Oxotetradecanoyl-CoA + NADH (R04739, EC 1.1.1.211, 1.1.1.35). Catalysed by enoyl-CoA hydratase/3-hydroxyacyl-CoA dehydrogenase: 131315057, 131317647, 131324521, 131324929.
8. 3-Oxotetradecanoyl-CoA <=> Lauroyl-CoA + Acetyl-CoA. Lauroyl-CoA + Acetyl-CoA <=> CoA + 3-Oxotetradecanoyl-CoA (R03858, EC 2.3.1.16). Catalysed by acetyl-CoA acyltransferase 1: 131300387, 131314168, 131318021.
9. Lauroyl-CoA => 2-trans-Dodecenoyl-CoA. Lauroyl-CoA + FAD <=> 2-trans-Dodecenoyl-CoA + FADH2 (R03857, EC 1.3.3.6, 1.3.8.7). Catalysed by acyl-CoA oxidase: 131302446, 131308156, 131312337, 131322132, 131329392; acyl-CoA dehydrogenase: 131324539.
10. 2-trans-Dodecenoyl-CoA <=> (S)-3-Hydroxydodecanoyl-CoA. (S)-3-Hydroxydodecanoyl-CoA <=> 2-trans-Dodecenoyl-CoA + H2O (R04170, EC 4.2.1.17). Catalysed by enoyl-CoA hydratase: 131322558; enoyl-CoA hydratase/3-hydroxyacyl-CoA dehydrogenase: 131315057, 131317647, 131324521, 131324929.
11. (S)-3-Hydroxydodecanoyl-CoA <=> 3-Oxododecanoyl-CoA. (S)-3-Hydroxydodecanoyl-CoA + NAD+ <=> 3-Oxododecanoyl-CoA + NADH + H+ (R04741, EC 1.1.1.211, 1.1.1.35). Catalysed by enoyl-CoA hydratase/3-hydroxyacyl-CoA dehydrogenase: 131315057, 131317647, 131324521, 131324929.
12. 3-Oxododecanoyl-CoA <=> Decanoyl-CoA + Acetyl-CoA. Decanoyl-CoA + Acetyl-CoA <=> CoA + 3-Oxododecanoyl-CoA (R04742, EC 2.3.1.16). Catalysed by acetyl-CoA acyltransferase 1: 131300387, 131314168, 131318021.
13. Decanoyl-CoA => trans-Dec-2-enoyl-CoA. Decanoyl-CoA + FAD <=> trans-Dec-2-enoyl-CoA + FADH2 (R04754, EC 1.3.3.6, 1.3.8.7). Catalysed by acyl-CoA oxidase: 131302446, 131308156, 131312337, 131322132, 131329392; acyl-CoA dehydrogenase: 131324539.
14. trans-Dec-2-enoyl-CoA <=> (S)-Hydroxydecanoyl-CoA. (S)-Hydroxydecanoyl-CoA <=> trans-Dec-2-enoyl-CoA + H2O (R04744, EC 4.2.1.17). Catalysed by enoyl-CoA hydratase: 131322558; enoyl-CoA hydratase/3-hydroxyacyl-CoA dehydrogenase: 131315057, 131317647, 131324521, 131324929.
15. (S)-Hydroxydecanoyl-CoA <=> 3-Oxodecanoyl-CoA. (S)-Hydroxydecanoyl-CoA + NAD+ <=> 3-Oxodecanoyl-CoA + NADH + H+ (R04743, EC 1.1.1.211, 1.1.1.35). Catalysed by enoyl-CoA hydratase/3-hydroxyacyl-CoA dehydrogenase: 131315057, 131317647, 131324521, 131324929.
16. 3-Oxodecanoyl-CoA <=> Octanoyl-CoA + Acetyl-CoA. Octanoyl-CoA + Acetyl-CoA <=> CoA + 3-Oxodecanoyl-CoA (R03778, EC 2.3.1.16). Catalysed by acetyl-CoA acyltransferase 1: 131300387, 131314168, 131318021.
17. Octanoyl-CoA => trans-Oct-2-enoyl-CoA. Octanoyl-CoA + FAD <=> trans-Oct-2-enoyl-CoA + FADH2 (R03777, EC 1.3.3.6, 1.3.8.7). Catalysed by acyl-CoA oxidase: 131302446, 131308156, 131312337, 131322132, 131329392; acyl-CoA dehydrogenase: 131324539.
18. trans-Oct-2-enoyl-CoA <=> (S)-3-Hydroxyoctanoyl-CoA. (S)-3-Hydroxyoctanoyl-CoA <=> trans-Oct-2-enoyl-CoA + H2O (R04746, EC 4.2.1.17). Catalysed by enoyl-CoA hydratase: 131322558; enoyl-CoA hydratase/3-hydroxyacyl-CoA dehydrogenase: 131315057, 131317647, 131324521, 131324929.
19. (S)-3-Hydroxyoctanoyl-CoA <=> 3-Oxooctanoyl-CoA. (S)-3-Hydroxyoctanoyl-CoA + NAD+ <=> 3-Oxooctanoyl-CoA + NADH + H+ (R04745, EC 1.1.1.211, 1.1.1.35). Catalysed by enoyl-CoA hydratase/3-hydroxyacyl-CoA dehydrogenase: 131315057, 131317647, 131324521, 131324929.
20. 3-Oxooctanoyl-CoA <=> Hexanoyl-CoA + Acetyl-CoA. Hexanoyl-CoA + Acetyl-CoA <=> CoA + 3-Oxooctanoyl-CoA (R04747, EC 2.3.1.16). Catalysed by acetyl-CoA acyltransferase 1: 131300387, 131314168, 131318021.
21. Hexanoyl-CoA => trans-Hex-2-enoyl-CoA. Hexanoyl-CoA + FAD <=> trans-Hex-2-enoyl-CoA + FADH2 (R04751, EC 1.3.3.6, 1.3.8.7). Catalysed by acyl-CoA oxidase: 131302446, 131308156, 131312337, 131322132, 131329392; acyl-CoA dehydrogenase: 131324539.
22. trans-Hex-2-enoyl-CoA <=> (S)-Hydroxyhexanoyl-CoA. (S)-Hydroxyhexanoyl-CoA <=> trans-Hex-2-enoyl-CoA + H2O (R04749, EC 4.2.1.17). Catalysed by enoyl-CoA hydratase: 131322558; enoyl-CoA hydratase/3-hydroxyacyl-CoA dehydrogenase: 131315057, 131317647, 131324521, 131324929.
23. (S)-Hydroxyhexanoyl-CoA <=> 3-Oxohexanoyl-CoA. (S)-Hydroxyhexanoyl-CoA + NAD+ <=> 3-Oxohexanoyl-CoA + NADH + H+ (R04748, EC 1.1.1.211, 1.1.1.35). Catalysed by enoyl-CoA hydratase/3-hydroxyacyl-CoA dehydrogenase: 131315057, 131317647, 131324521, 131324929.
24. 3-Oxohexanoyl-CoA <=> Butanoyl-CoA + Acetyl-CoA. Acetyl-CoA + Butanoyl-CoA <=> CoA + 3-Oxohexanoyl-CoA (R01177, EC 2.3.1.16, 2.3.1.9). Catalysed by acetyl-CoA C-acetyltransferase: 131315183, 131323429, 131330398; acetyl-CoA acyltransferase 1: 131300387, 131314168, 131318021.
25. Butanoyl-CoA <=> Crotonoyl-CoA. Butanoyl-CoA + FAD <=> FADH2 + Crotonoyl-CoA (R01175, EC 1.3.3.6, 1.3.8.7). Catalysed by acyl-CoA oxidase: 131302446, 131308156, 131312337, 131322132, 131329392; acyl-CoA dehydrogenase: 131324539.
26. Crotonoyl-CoA <=> (S)-3-Hydroxybutanoyl-CoA. (S)-3-Hydroxybutanoyl-CoA <=> Crotonoyl-CoA + H2O (R03026, EC 4.2.1.17). Catalysed by enoyl-CoA hydratase: 131322558; enoyl-CoA hydratase/3-hydroxyacyl-CoA dehydrogenase: 131315057, 131317647, 131324521, 131324929.
27. (S)-3-Hydroxybutanoyl-CoA <=> Acetoacetyl-CoA. (S)-3-Hydroxybutanoyl-CoA + NAD+ <=> Acetoacetyl-CoA + NADH + H+ (R01975, EC 1.1.1.35). Catalysed by enoyl-CoA hydratase/3-hydroxyacyl-CoA dehydrogenase: 131315057, 131317647, 131324521, 131324929.
28. Acetoacetyl-CoA <=> Acetyl-CoA. 2 Acetyl-CoA <=> CoA + Acetoacetyl-CoA (R00238, EC 2.3.1.16, 2.3.1.9). Catalysed by acetyl-CoA C-acetyltransferase: 131315183, 131323429, 131330398; acetyl-CoA acyltransferase 1: 131300387, 131314168, 131318021.

## Fatty acid biosynthesis, initiation (module M00082, complete in this genome)
1. Acetyl-CoA => Malonyl-CoA. ATP + Acetyl-CoA + HCO3- <=> ADP + Orthophosphate + Malonyl-CoA (R00742, EC 6.4.1.2). Catalysed by acetyl-CoA carboxylase, biotin carboxylase subunit: 131318551; acetyl-CoA carboxylase carboxyl transferase subunit alpha: 131324812, 131325958; acetyl-CoA carboxylase biotin carboxyl carrier protein: 131299197, 131310949; acetyl-CoA carboxylase / biotin carboxylase 1: 131334042.
2. Malonyl-CoA => Malonyl-[acyl-carrier protein]. Malonyl-CoA + Acyl-carrier protein <=> CoA + Malonyl-[acyl-carrier protein] (R01626, EC 2.3.1.39). Catalysed by [acyl-carrier-protein] S-malonyltransferase: 131314266.
3. From the substrate of step 1: Acetyl-CoA => Acetyl-[acyl-carrier protein]. Reaction R01624. No gene is listed for this step.
4. Acetyl-[acyl-carrier protein] + Malonyl-[acyl-carrier protein] => Acetoacetyl-[acp]. Reaction R04355 (131312416, 131317935, 131317936, 131319814, 131319999, 131327011, 131328931), as in step 1 of module M00083.
Alternative to steps 3-4: Acetyl-CoA + Malonyl-[acyl-carrier protein] => Acetoacetyl-[acp]. Acetyl-CoA + Malonyl-[acyl-carrier protein] <=> Acetoacetyl-[acp] + CoA + CO2 (R10707, EC 2.3.1.180). Catalysed by 3-oxoacyl-[acyl-carrier-protein] synthase III: 131320551, 131332337.

## beta-Oxidation, peroxisome, VLCFA (module M00861, partly present)
1. (6Z,9Z,12Z,15Z,18Z,21Z)-Tetracosahexaenoyl-CoA => (2E,6Z,9Z,12Z,15Z,18Z,21Z)-Tetracosaheptaenoyl-CoA. (6Z,9Z,12Z,15Z,18Z,21Z)-Tetracosahexaenoyl-CoA + Oxygen <=> (2E,6Z,9Z,12Z,15Z,18Z,21Z)-Tetracosaheptaenoyl-CoA + Hydrogen peroxide (R07934, EC 1.3.3.6). Catalysed by acyl-CoA oxidase: 131302446, 131308156, 131312337, 131322132, 131329392.
2. (2E,6Z,9Z,12Z,15Z,18Z,21Z)-Tetracosaheptaenoyl-CoA => (3R,6Z,9Z,12Z,15Z,18Z,21Z)-3-Hydroxytetracosahexaenoyl-CoA. Reaction R07935. No gene is listed for this step.
3. (3R,6Z,9Z,12Z,15Z,18Z,21Z)-3-Hydroxytetracosahexaenoyl-CoA => (6Z,9Z,12Z,15Z,18Z,21Z)-3-Oxotetracosahexaenoyl-CoA. Reaction R07936. No gene is listed for this step.
4. (6Z,9Z,12Z,15Z,18Z,21Z)-3-Oxotetracosahexaenoyl-CoA => (4Z,7Z,10Z,13Z,16Z,19Z)-Docosahexaenoyl-CoA. (4Z,7Z,10Z,13Z,16Z,19Z)-Docosahexaenoyl-CoA + Acetyl-CoA <=> CoA + (6Z,9Z,12Z,15Z,18Z,21Z)-3-Oxotetracosahexaenoyl-CoA (R07937, EC 2.3.1.16). Catalysed by acetyl-CoA acyltransferase 1: 131300387, 131314168, 131318021.
5. New starting compound: (6Z,9Z,12Z,15Z,18Z)-Tetracosapentaenoyl-CoA => (2E,6Z,9Z,12Z,15Z,18Z)-Tetracosahexaenoyl-CoA. (6Z,9Z,12Z,15Z,18Z)-Tetracosapentaenoyl-CoA + Oxygen <=> (2E,6Z,9Z,12Z,15Z,18Z)-Tetracosahexaenoyl-CoA + Hydrogen peroxide (R07950, EC 1.3.3.6). Catalysed by acyl-CoA oxidase: 131302446, 131308156, 131312337, 131322132, 131329392.
6. (2E,6Z,9Z,12Z,15Z,18Z)-Tetracosahexaenoyl-CoA => (3R,6Z,9Z,12Z,15Z,18Z)-3-Hydroxytetracosapentaenoyl-CoA. Reaction R07951. No gene is listed for this step.
7. (3R,6Z,9Z,12Z,15Z,18Z)-3-Hydroxytetracosapentaenoyl-CoA => (6Z,9Z,12Z,15Z,18Z)-3-Oxotetracosapentaenoyl-CoA. Reaction R07952. No gene is listed for this step.
8. (6Z,9Z,12Z,15Z,18Z)-3-Oxotetracosapentaenoyl-CoA => (4Z,7Z,10Z,13Z,16Z)-Docosapentaenoyl-CoA. (4Z,7Z,10Z,13Z,16Z)-Docosapentaenoyl-CoA + Acetyl-CoA <=> CoA + (6Z,9Z,12Z,15Z,18Z)-3-Oxotetracosapentaenoyl-CoA (R07953, EC 2.3.1.16). Catalysed by acetyl-CoA acyltransferase 1: 131300387, 131314168, 131318021.

## Further reactions
trans-Hex-2-enoyl-CoA => Hexanoyl-CoA. trans-Hex-2-enoyl-CoA + NADPH + H+ <=> Hexanoyl-CoA + NADP+ (R06985, EC 1.3.1.38). Catalysed by mitochondrial enoyl-[acyl-carrier protein] reductase / trans-2-enoyl-CoA reductase: 131320305.
trans-Oct-2-enoyl-CoA => Octanoyl-CoA. Octanoyl-CoA + NADP+ <=> trans-Oct-2-enoyl-CoA + NADPH + H+ (R03776, EC 1.3.1.38). Catalysed by mitochondrial enoyl-[acyl-carrier protein] reductase / trans-2-enoyl-CoA reductase: 131320305.
trans-Dec-2-enoyl-CoA => Decanoyl-CoA. Decanoyl-CoA + NADP+ <=> trans-Dec-2-enoyl-CoA + NADPH + H+ (R04753, EC 1.3.1.38). Catalysed by mitochondrial enoyl-[acyl-carrier protein] reductase / trans-2-enoyl-CoA reductase: 131320305.
2-trans-Dodecenoyl-CoA => Lauroyl-CoA. Lauroyl-CoA + NADP+ <=> 2-trans-Dodecenoyl-CoA + NADPH + H+ (R03856, EC 1.3.1.38). Catalysed by mitochondrial enoyl-[acyl-carrier protein] reductase / trans-2-enoyl-CoA reductase: 131320305.
trans-Tetradec-2-enoyl-CoA => Tetradecanoyl-CoA. Tetradecanoyl-CoA + NADP+ <=> trans-Tetradec-2-enoyl-CoA + NADPH + H+ (R03989, EC 1.3.1.38). Catalysed by mitochondrial enoyl-[acyl-carrier protein] reductase / trans-2-enoyl-CoA reductase: 131320305.
trans-Hexadec-2-enoyl-CoA => Palmitoyl-CoA. Palmitoyl-CoA + NADP+ <=> trans-Hexadec-2-enoyl-CoA + NADPH + H+ (R01278, EC 1.3.1.38). Catalysed by mitochondrial enoyl-[acyl-carrier protein] reductase / trans-2-enoyl-CoA reductase: 131320305.
Hexadecanoic acid => Palmitoyl-CoA. ATP + Hexadecanoic acid + CoA <=> AMP + Palmitoyl-CoA + Diphosphate (R01280, EC 6.2.1.3). Catalysed by long-chain-fatty-acid---CoA ligase: 131299472, 131300913, 131307561, 131308188, 131314658, 131317896, 131321644, 131323447, 131328785, 131333630, 131334564, 131334857.
Hexadecanoyl-[acp] => Hexadecanoic acid. Hexadecanoyl-[acp] + H2O <=> Acyl-carrier protein + Hexadecanoic acid (R01706, EC 3.1.2.14). Catalysed by fatty acyl-ACP thioesterase B: 131301689, 131320198, 131335183.
Hexadecanoyl-[acp] => 3-Oxostearoyl-[acp]. Hexadecanoyl-[acp] + Malonyl-[acyl-carrier protein] <=> 3-Oxostearoyl-[acp] + Acyl-carrier protein + CO2 (R07762, EC 2.3.1.179). Catalysed by 3-oxoacyl-[acyl-carrier-protein] synthase II: 131312416, 131317935, 131317936, 131319814, 131319999, 131327011, 131328931.
3-Oxostearoyl-[acp] => (3R)-3-Hydroxyoctadecanoyl-[acyl-carrier protein]. 3-Oxostearoyl-[acp] + NADPH + H+ <=> (3R)-3-Hydroxyoctadecanoyl-[acyl-carrier protein] + NADP+ (R07763, EC 1.1.1.100). Catalysed by 3-oxoacyl-[acyl-carrier protein] reductase: 131309341, 131309734, 131309972, 131311101, 131319295, 131319297.
(3R)-3-Hydroxyoctadecanoyl-[acyl-carrier protein] => (2E)-Octadecenoyl-[acp]. (3R)-3-Hydroxyoctadecanoyl-[acyl-carrier protein] <=> (2E)-Octadecenoyl-[acp] + H2O (R07764, EC 2.3.1.-, 4.2.1.-). Catalysed by 3-hydroxyacyl-[acyl-carrier-protein] dehydratase: 131308881.
(2E)-Octadecenoyl-[acp] => Octadecanoyl-[acyl-carrier protein]. (2E)-Octadecenoyl-[acp] + NADH + H+ <=> Octadecanoyl-[acyl-carrier protein] + NAD+ (R07765, EC 1.3.1.9). Catalysed by enoyl-[acyl-carrier protein] reductase I: 131313617, 131322818.
Links Octadecanoyl-[acyl-carrier protein] and Oleoyl-[acyl-carrier protein]. Octadecanoyl-[acyl-carrier protein] + 2 Reduced ferredoxin + Oxygen + 2 H+ <=> Oleoyl-[acyl-carrier protein] + 2 Oxidized ferredoxin + 2 H2O (R03370, EC 1.14.19.2). Catalysed by acyl-[acyl-carrier protein] desaturase: 131300502, 131300503, 131300686, 131300688, 131300690, 131300691, 131300692, 131300694, 131300697, 131300698, 131316884, 131316885.
Palmitoyl-CoA => Hexadecanoic acid. Palmitoyl-CoA + H2O <=> CoA + Hexadecanoic acid (R01274, EC 3.1.2.22). Catalysed by palmitoyl-protein thioesterase: 131324110, 131332072.
3-Oxostearoyl-CoA => 3-Hydroxyoctadecanoyl-CoA. 3-Oxostearoyl-CoA + NADPH + H+ <=> 3-Hydroxyoctadecanoyl-CoA + NADP+ (R07759, EC 1.1.1.330). Catalysed by 17beta-estradiol 17-dehydrogenase / very-long-chain 3-oxoacyl-CoA reductase: 131304338, 131309994, 131311632, 131311635, 131311636, 131336443.
3-Hydroxyoctadecanoyl-CoA => (2E)-Octadecenoyl-CoA. 3-Hydroxyoctadecanoyl-CoA <=> (2E)-Octadecenoyl-CoA + H2O (R07760, EC 4.2.1.134). Catalysed by very-long-chain (3R)-3-hydroxyacyl-CoA dehydratase: 131298278, 131302401, 131314791.
(2E)-Octadecenoyl-CoA => Stearoyl-CoA. (2E)-Octadecenoyl-CoA + NADPH + H+ <=> Stearoyl-CoA + NADP+ (R07761, EC 1.3.1.93). Catalysed by very-long-chain enoyl-CoA reductase: 131300093, 131321195.
Links Oleoyl-CoA and Linoleoyl-CoA. Oleoyl-CoA + 2 Ferrocytochrome b5 + Oxygen + 2 H+ <=> Linoleoyl-CoA + 2 Ferricytochrome b5 + 2 H2O (R11043, EC 1.14.19.6). Catalysed by omega-6 fatty acid desaturase / acyl-lipid omega-6 desaturase (Delta-12 desaturase): 131315019, 131315020, 131324332, 131324333.
Malonate => Malonyl-CoA. ATP + Malonate + CoA <=> AMP + Diphosphate + Malonyl-CoA (R12300, EC 6.2.1.76, 6.2.1.-). Catalysed by malonyl-CoA/methylmalonyl-CoA synthetase: 131336310.

## Modules complete in this genome
beta-Oxidation, acyl-CoA synthesis (M00086)
Fatty acid elongation in endoplasmic reticulum (M00415)
Fatty acid biosynthesis, initiation (M00082)
Fatty acid biosynthesis, elongation (M00083)
beta-Oxidation (M00087)
